KBase model GCF_000523235.1: Benzoate degradation
Organism: Nocardia nova SH22a
3 reactions and 7 genes.
The model file names no subsystems; reactions are grouped by the subsystem or pathway that their identifiers have in BiGG, VMH, KEGG or MetaCyc, so a group may be only a fragment of its pathway.

1. (S)-3-Hydroxybutanoyl-CoA:NADP+ oxidoreductase, EC 1.1.1.157
   NADP + (S)-3-Hydroxybutyryl-CoA ⇌ NADPH + H+ + Acetoacetyl-CoA  (cytosol)
   Genes: NONO_RS06835 and NONO_RS34905 and NONO_RS23100
   KEGG R01976

2. 4-Carboxymuconolactone carboxy-lyase, EC 4.1.1.44
   H+ + 4-Carboxymuconolactone → CO2 + 3-oxoadipate-enol-lactone  (cytosol)
   Genes: NONO_RS01685
   KEGG R03470

3. 4-Carboxymethylbut-3-en-4-olide enol-lactonohydrolase, EC 3.1.1.24
   H2O + 3-oxoadipate-enol-lactone → H+ + 3-Oxoadipate  (cytosol)
   Genes: NONO_RS35410 and NONO_RS15620 and NONO_RS06955
   KEGG R02991